One carbon pool by folate in Loigolactobacillus coryniformis subsp. coryniformis CECT 5711
Subsystem of Lactobacillus coryniformis subsp. coryniformis CECT 5711 (Tjmoutinho/Lactobacillus), a genome-scale metabolic model of Loigolactobacillus coryniformis subsp. coryniformis CECT 5711. It holds 12 reactions and 9 genes.
The model file names no subsystems; reactions are grouped by the subsystem or pathway that their identifiers have in BiGG, VMH, KEGG or MetaCyc, so a group may be only a fragment of its pathway.

1. 5-methyltetrahydrofolate:NADP+ oxidoreductase, EC 1.5.1.20
   NADP + 5-Methyltetrahydrofolate <-> NADPH + H+ + 5-10-Methylenetetrahydrofolate  (cytosol)
   Genes: 1185325_._3_._peg_._1125

2. 5,10-methylenetetrahydrofolate:NADP+ oxidoreductase, EC 1.5.1.5
   NADP + 5-10-Methylenetetrahydrofolate <-> NADPH + 5-10-Methenyltetrahydrofolate  (cytosol)
   Genes: (1185325_._3_._peg_._323 or 1185325_._3_._peg_._369) and (1185325_._3_._peg_._323 or 1185325_._3_._peg_._369)

3. 5,10-Methenyltetrahydrofolate 5-hydrolase(decyclizing), EC 3.5.4.9
   H2O + 5-10-Methenyltetrahydrofolate <-> H+ + 10-Formyltetrahydrofolate  (cytosol)
   Genes: 1185325_._3_._peg_._1746 or ((1185325_._3_._peg_._323 or 1185325_._3_._peg_._369) and (1185325_._3_._peg_._323 or 1185325_._3_._peg_._369))

4. Formate:tetrahydrofolate ligase (ADP-forming), EC 6.3.4.3
   ATP + Formate + Tetrahydrofolate <-> ADP + Phosphate + 10-Formyltetrahydrofolate  (cytosol)
   Genes: 1185325_._3_._peg_._1746

5. 5-Formiminotetrahydrofolate ammonia-lyase (cyclizing), EC 4.3.1.4
   NH3 + 5-10-Methenyltetrahydrofolate -> 2 H+ + 5-Formiminotetrahydrofolate  (cytosol)
   Genes: 1185325_._3_._peg_._324

6. rxn03005, EC 2.1.2.2
   2 H+ + Tetrahydrofolate + N-Formyl-GAR <-> H2O + 5-10-Methenyltetrahydrofolate + GAR  (cytosol)
   Genes: 1185325_._3_._peg_._1495

7. S-Aminomethyldihydrolipoylprotein:(6S)-tetrahydrofolate aminomethyltransferase (ammonia-forming), EC 2.1.2.10
   H2O + 5-10-Methenyltetrahydrofolate <-> H+ + 5-Formyltetrahydrofolate  (cytosol)
   Genes: 1185325_._3_._peg_._1495

8. 5-Formyltetrahydrofolate:L-glutamate N-formiminotransferase, EC 2.1.2.5
   L-Glutamate + 5-Formyltetrahydrofolate <-> H+ + Tetrahydrofolate + N-Formyl-L-glutamate  (cytosol)
   Genes: 1185325_._3_._peg_._356

9. 5,6,7,8-Tetrahydrofolate:NADP+ oxidoreductase, EC 1.5.1.3
   NADP + Tetrahydrofolate <-> NADPH + H+ + Dihydrofolate  (cytosol)
   Genes: 1185325_._3_._peg_._2155

10. Dihydrofolate:NADP+ oxidoreductase, EC 1.5.1.3
   NADP + Dihydrofolate <-> NADPH + H+ + Folate  (cytosol)
   Genes: 1185325_._3_._peg_._2155

11. 5-Formyltetrahydrofolate cyclo-ligase (ADP-forming), EC 6.3.3.2
   ATP + 5-Formyltetrahydrofolate -> ADP + Phosphate + 5-10-Methenyltetrahydrofolate  (cytosol)
   Genes: 1185325_._3_._peg_._388

12. 5-methyltetrahydrofolate:NAD+ oxidoreductase, EC 1.5.1.20
   NAD + 5-Methyltetrahydrofolate <-> NADH + H+ + 5-10-Methylenetetrahydrofolate  (cytosol)
   Genes: 1185325_._3_._peg_._1125

Genes: 1185325_._3_._peg_._1125, 1185325_._3_._peg_._323, 1185325_._3_._peg_._369, 1185325_._3_._peg_._356, 1185325_._3_._peg_._1746, 1185325_._3_._peg_._324, 1185325_._3_._peg_._388, 1185325_._3_._peg_._1495, 1185325_._3_._peg_._2155